Pool reactions in Homo sapiens (part 1 of 2)
Subsystem of blankName (QuantitativeBiology/ai-hackathon-humangem), a genome-scale metabolic model of Homo sapiens. It holds 48 reactions and 11 genes.

reaction | equation | compartment | EC | gene rule | PMID
MAR00010: 1-acylglycerol acylhydrolase | 1-acylglycerol-VLDL pool + H2O -> glycerol + fatty acid-VLDL pool | cytosol | 3.1.1.23 | MGLL or ABHD12 or ABHD6 | -
MAR00011 | 0.5 fatty acid-chylomicron pool + 0.5 fatty acid-VLDL pool -> fatty acid-uptake pool | extracellular | - | - | -
MAR00012 | fatty acid-uptake pool -> 0.0001 (10Z)-heptadecenoic acid + 0.0001 (11Z,14Z)-eicosadienoic acid + 0.0001 (11Z,14Z,17Z)-eicosatrienoic acid + 0.0001 (13Z)-eicosenoic acid + 0.0001 (13Z)-octadecenoic acid + 0.0001 (13Z,16Z)-docosadienoic acid + 0.0001 (4Z,7Z,10Z,13Z,16Z)-DPA + 0.0001 (6Z,9Z)-octadecadienoic acid + 0.0001 (6Z,9Z,12Z,15Z,18Z)-TPA + 0.0001 (6Z,9Z,12Z,15Z,18Z,21Z)-THA + 0.0001 (7Z)-octadecenoic acid + 0.0001 (7Z)-tetradecenoic acid + 0.0001 (9E)-tetradecenoic acid + 0.0001 (9Z,12Z,15Z,18Z)-TTA + 0.0001 (9Z,12Z,15Z,18Z,21Z)-TPA + 0.0001 10,13,16,19-docosatetraenoic acid + 0.0001 10,13,16-docosatriynoic acid + 0.0001 12,15,18,21-tetracosatetraenoic acid + 0.0001 13,16,19-docosatrienoic acid + 0.0001 7-palmitoleic acid + 0.0001 8,11-eicosadienoic acid + 0.0001 9-eicosenoic acid + 0.0001 9-heptadecylenic acid + 0.0001 adrenic acid + 0.0082 arachidonate + 0.0001 behenic acid + 0.0001 cerotic acid + 0.0001 cis-cetoleic acid + 0.0001 cis-erucic acid + 0.0001 cis-gondoic acid + 0.0001 cis-vaccenic acid + 0.0041 DHA + 0.002 dihomo-gamma-linolenate + 0.0001 DPA + 0.0001 eicosanoate + 0.0001 elaidate + 0.001 EPA + 0.0001 gamma-linolenate + 0.0001 heneicosanoic acid + 0.0001 lauric acid + 0.0001 lignocerate + 0.1535 linoleate + 0.0092 linolenate + 0.0001 margaric acid + 0.0001 mead acid + 0.0338 myristic acid + 0.0001 nervonic acid + 0.0001 nonadecylic acid + 0.3837 oleate + 0.0001 omega-3-arachidonic acid + 0.3015 palmitate + 0.0522 palmitolate + 0.0001 pentadecylic acid + 0.0001 physeteric acid + 0.046 stearate + 0.0001 stearidonic acid + 0.0001 tricosanoic acid + 0.0001 tridecylic acid + 0.0001 ximenic acid | extracellular | - | - | -
MAR00013 | HDL -> 20 cholesterol + 160 cholesterol-ester pool + HDL remnant | extracellular | 3.1.1.34 | LPL | -
MAR00014 | LDL -> 680 cholesterol + 1515 cholesterol-ester pool + LDL remnant | extracellular | 3.1.1.34 | LPL | -
MAR00477 | 2 bile-PC pool + PC-LD pool + PE-LD pool -> phospholipids extracellular pool | extracellular | - | - | -
MAR00685 | fatty acid-LD-TG1 pool (liver tissue) -> 0.0001 (10Z)-heptadecenoic acid + 0.0001 (11Z,14Z)-eicosadienoic acid + 0.0001 (11Z,14Z,17Z)-eicosatrienoic acid + 0.0001 (13Z)-eicosenoic acid + 0.0001 (13Z)-octadecenoic acid + 0.0001 (13Z,16Z)-docosadienoic acid + 0.0001 (4Z,7Z,10Z,13Z,16Z)-DPA + 0.0001 (6Z,9Z)-octadecadienoic acid + 0.0001 (6Z,9Z,12Z,15Z,18Z)-TPA + 0.0001 (6Z,9Z,12Z,15Z,18Z,21Z)-THA + 0.0001 (7Z)-octadecenoic acid + 0.0001 (7Z)-tetradecenoic acid + 0.0001 (9E)-tetradecenoic acid + 0.0001 (9Z,12Z,15Z,18Z)-TTA + 0.0001 (9Z,12Z,15Z,18Z,21Z)-TPA + 0.0001 10,13,16,19-docosatetraenoic acid + 0.0001 10,13,16-docosatriynoic acid + 0.0001 12,15,18,21-tetracosatetraenoic acid + 0.0001 13,16,19-docosatrienoic acid + 0.0001 7-palmitoleic acid + 0.0001 8,11-eicosadienoic acid + 0.0001 9-eicosenoic acid + 0.0001 9-heptadecylenic acid + 0.0001 adrenic acid + 0.0024 arachidonate + 0.0001 behenic acid + 0.0001 cerotic acid + 0.0001 cis-cetoleic acid + 0.0001 cis-erucic acid + 0.0001 cis-gondoic acid + 0.0208 cis-vaccenic acid + 0.0005 DHA + 0.0013 dihomo-gamma-linolenate + 0.0017 DPA + 0.0001 eicosanoate + 0.0001 elaidate + 0.0013 EPA + 0.0048 gamma-linolenate + 0.0001 heneicosanoic acid + 0.0001 lauric acid + 0.0001 lignocerate + 0.0741 linoleate + 0.0037 linolenate + 0.0001 margaric acid + 0.0001 mead acid + 0.0096 myristic acid + 0.0001 nervonic acid + 0.0001 nonadecylic acid + 0.122 oleate + 0.0001 omega-3-arachidonic acid + 0.64 palmitate + 0.0286 palmitolate + 0.0001 pentadecylic acid + 0.0001 physeteric acid + 0.082 stearate + 0.0028 stearidonic acid + 0.0001 tricosanoic acid + 0.0001 tridecylic acid + 0.0001 ximenic acid | cytosol | - | - | 16137923
MAR00688 | fatty acid-LD-PC pool (liver tissue) <-> 0.0005 (10Z)-heptadecenoic acid + 0.0005 (11Z,14Z)-eicosadienoic acid + 0.0005 (11Z,14Z,17Z)-eicosatrienoic acid + 0.0005 (13Z)-eicosenoic acid + 0.0005 (13Z)-octadecenoic acid + 0.0005 (13Z,16Z)-docosadienoic acid + 0.0039 (4Z,7Z,10Z,13Z,16Z)-DPA + 0.0005 (6Z,9Z)-octadecadienoic acid + 0.0005 (6Z,9Z,12Z,15Z,18Z)-TPA + 0.0005 (6Z,9Z,12Z,15Z,18Z,21Z)-THA + 0.0005 (7Z)-octadecenoic acid + 0.0005 (7Z)-tetradecenoic acid + 0.0005 (9E)-tetradecenoic acid + 0.0005 (9Z,12Z,15Z,18Z)-TTA + 0.0005 (9Z,12Z,15Z,18Z,21Z)-TPA + 0.0005 10,13,16,19-docosatetraenoic acid + 0.0005 10,13,16-docosatriynoic acid + 0.0005 12,15,18,21-tetracosatetraenoic acid + 0.0005 13,16,19-docosatrienoic acid + 0.0005 7-palmitoleic acid + 0.0005 8,11-eicosadienoic acid + 0.0005 9-eicosenoic acid + 0.0005 9-heptadecylenic acid + 0.0011 adrenic acid + 0.0709 arachidonate + 0.0005 behenic acid + 0.0005 cerotic acid + 0.0005 cis-cetoleic acid + 0.0005 cis-erucic acid + 0.0005 cis-gondoic acid + 0.0271 cis-vaccenic acid + 0.0252 DHA + 0.0228 dihomo-gamma-linolenate + 0.0056 DPA + 0.0005 eicosanoate + 0.0005 elaidate + 0.0109 EPA + 0.0036 gamma-linolenate + 0.0005 heneicosanoic acid + 0.0005 lauric acid + 0.0005 lignocerate + 0.2479 linoleate + 0.0047 linolenate + 0.0005 margaric acid + 0.0005 mead acid + 0.0054 myristic acid + 0.0005 nervonic acid + 0.0005 nonadecylic acid + 0.1143 oleate + 0.0178 omega-3-arachidonic acid + 0.2781 palmitate + 0.0105 palmitolate + 0.0005 pentadecylic acid + 0.0005 physeteric acid + 0.1271 stearate + 0.0026 stearidonic acid + 0.0005 tricosanoic acid + 0.0005 tridecylic acid + 0.0005 ximenic acid | cytosol | - | - | 16137923
MAR00692 | fatty acid-LD-SM pool (liver tissue) <-> 0.002 (10Z)-heptadecenoic acid + 0.002 (11Z,14Z)-eicosadienoic acid + 0.002 (11Z,14Z,17Z)-eicosatrienoic acid + 0.002 (13Z)-eicosenoic acid + 0.002 (13Z)-octadecenoic acid + 0.002 (13Z,16Z)-docosadienoic acid + 0.002 (4Z,7Z,10Z,13Z,16Z)-DPA + 0.002 (6Z,9Z)-octadecadienoic acid + 0.002 (6Z,9Z,12Z,15Z,18Z)-TPA + 0.002 (6Z,9Z,12Z,15Z,18Z,21Z)-THA + 0.002 (7Z)-octadecenoic acid + 0.002 (7Z)-tetradecenoic acid + 0.002 (9E)-tetradecenoic acid + 0.002 (9Z,12Z,15Z,18Z)-TTA + 0.002 (9Z,12Z,15Z,18Z,21Z)-TPA + 0.002 10,13,16,19-docosatetraenoic acid + 0.002 10,13,16-docosatriynoic acid + 0.002 12,15,18,21-tetracosatetraenoic acid + 0.002 13,16,19-docosatrienoic acid + 0.002 7-palmitoleic acid + 0.002 8,11-eicosadienoic acid + 0.002 9-eicosenoic acid + 0.002 9-heptadecylenic acid + 0.002 adrenic acid + 0.0136 arachidonate + 0.002 behenic acid + 0.002 cerotic acid + 0.002 cis-cetoleic acid + 0.002 cis-erucic acid + 0.002 cis-gondoic acid + 0.0453 cis-vaccenic acid + 0.003 DHA + 0.002 dihomo-gamma-linolenate + 0.002 DPA + 0.002 eicosanoate + 0.002 elaidate + 0.0068 EPA + 0.002 gamma-linolenate + 0.002 heneicosanoic acid + 0.002 lauric acid + 0.002 lignocerate + 0.025 linoleate + 0.0075 linolenate + 0.002 margaric acid + 0.002 mead acid + 0.011 myristic acid + 0.002 nervonic acid + 0.002 nonadecylic acid + 0.061 oleate + 0.002 omega-3-arachidonic acid + 0.557 palmitate + 0.0358 palmitolate + 0.002 pentadecylic acid + 0.002 physeteric acid + 0.138 stearate + 0.002 stearidonic acid + 0.002 tricosanoic acid + 0.002 tridecylic acid + 0.002 ximenic acid | cytosol | - | - | 16137923
MAR10033: Fatty acid pool formation and breakdown | fatty acid pool <-> 0.0004 (10Z)-heptadecenoic acid + 0.0004 (11Z,14Z)-eicosadienoic acid + 0.0004 (11Z,14Z,17Z)-eicosatrienoic acid + 0.0004 (13Z)-eicosenoic acid + 0.0004 (13Z)-octadecenoic acid + 0.0004 (13Z,16Z)-docosadienoic acid + 0.0038 (4Z,7Z,10Z,13Z,16Z)-DPA + 0.0004 (6Z,9Z)-octadecadienoic acid + 0.0004 (6Z,9Z,12Z,15Z,18Z)-TPA + 0.0004 (6Z,9Z,12Z,15Z,18Z,21Z)-THA + 0.0004 (7Z)-octadecenoic acid + 0.0004 (7Z)-tetradecenoic acid + 0.0004 (9E)-tetradecenoic acid + 0.0004 (9Z,12Z,15Z,18Z)-TTA + 0.0004 (9Z,12Z,15Z,18Z,21Z)-TPA + 0.0004 10,13,16,19-docosatetraenoic acid + 0.0004 10,13,16-docosatriynoic acid + 0.0004 12,15,18,21-tetracosatetraenoic acid + 0.0004 13,16,19-docosatrienoic acid + 0.0004 7-palmitoleic acid + 0.0004 8,11-eicosadienoic acid + 0.0004 9-eicosenoic acid + 0.0004 9-heptadecylenic acid + 0.0014 adrenic acid + 0.1083 arachidonate + 0.0004 behenic acid + 0.0004 cerotic acid + 0.0004 cis-cetoleic acid + 0.0004 cis-erucic acid + 0.0004 cis-gondoic acid + 0.025 cis-vaccenic acid + 0.0278 DHA + 0.0215 dihomo-gamma-linolenate + 0.0059 DPA + 0.0004 eicosanoate + 0.0004 elaidate + 0.0116 EPA + 0.0029 gamma-linolenate + 0.0004 heneicosanoic acid + 0.0004 lauric acid + 0.0004 lignocerate + 0.1915 linoleate + 0.0084 linolenate + 0.0004 margaric acid + 0.0004 mead acid + 0.0133 myristic acid + 0.0004 nervonic acid + 0.0004 nonadecylic acid + 0.1545 oleate + 0.0115 omega-3-arachidonic acid + 0.222 palmitate + 0.0219 palmitolate + 0.0004 pentadecylic acid + 0.0004 physeteric acid + 0.1498 stearate + 0.0025 stearidonic acid + 0.0004 tricosanoic acid + 0.0004 tridecylic acid + 0.0004 ximenic acid | cytosol | - | - | -
MAR00686 | fatty acid-LD-TG2 pool (liver tissue) -> 0.0001 (10Z)-heptadecenoic acid + 0.0001 (11Z,14Z)-eicosadienoic acid + 0.0001 (11Z,14Z,17Z)-eicosatrienoic acid + 0.0001 (13Z)-eicosenoic acid + 0.0001 (13Z)-octadecenoic acid + 0.0001 (13Z,16Z)-docosadienoic acid + 0.0016 (4Z,7Z,10Z,13Z,16Z)-DPA + 0.0001 (6Z,9Z)-octadecadienoic acid + 0.0001 (6Z,9Z,12Z,15Z,18Z)-TPA + 0.0001 (6Z,9Z,12Z,15Z,18Z,21Z)-THA + 0.0001 (7Z)-octadecenoic acid + 0.0001 (7Z)-tetradecenoic acid + 0.0001 (9E)-tetradecenoic acid + 0.0001 (9Z,12Z,15Z,18Z)-TTA + 0.0001 (9Z,12Z,15Z,18Z,21Z)-TPA + 0.0001 10,13,16,19-docosatetraenoic acid + 0.0001 10,13,16-docosatriynoic acid + 0.0001 12,15,18,21-tetracosatetraenoic acid + 0.0001 13,16,19-docosatrienoic acid + 0.0001 7-palmitoleic acid + 0.0001 8,11-eicosadienoic acid + 0.0001 9-eicosenoic acid + 0.0001 9-heptadecylenic acid + 0.0032 adrenic acid + 0.0521 arachidonate + 0.0001 behenic acid + 0.0001 cerotic acid + 0.0001 cis-cetoleic acid + 0.0001 cis-erucic acid + 0.0001 cis-gondoic acid + 0.0217 cis-vaccenic acid + 0.0081 DHA + 0.0023 dihomo-gamma-linolenate + 0.0018 DPA + 0.0001 eicosanoate + 0.0001 elaidate + 0.0003 EPA + 0.003 gamma-linolenate + 0.0001 heneicosanoic acid + 0.0001 lauric acid + 0.0001 lignocerate + 0.281 linoleate + 0.0119 linolenate + 0.0001 margaric acid + 0.0001 mead acid + 0.0024 myristic acid + 0.0001 nervonic acid + 0.0001 nonadecylic acid + 0.4226 oleate + 0.0001 omega-3-arachidonic acid + 0.12 palmitate + 0.0229 palmitolate + 0.0001 pentadecylic acid + 0.0001 physeteric acid + 0.0384 stearate + 0.0025 stearidonic acid + 0.0001 tricosanoic acid + 0.0001 tridecylic acid + 0.0001 ximenic acid | cytosol | - | - | 16137923
MAR00687 | fatty acid-LD-TG3 pool (liver tissue) -> 0.0001 (10Z)-heptadecenoic acid + 0.0001 (11Z,14Z)-eicosadienoic acid + 0.0001 (11Z,14Z,17Z)-eicosatrienoic acid + 0.0001 (13Z)-eicosenoic acid + 0.0001 (13Z)-octadecenoic acid + 0.0001 (13Z,16Z)-docosadienoic acid + 0.0011 (4Z,7Z,10Z,13Z,16Z)-DPA + 0.0001 (6Z,9Z)-octadecadienoic acid + 0.0001 (6Z,9Z,12Z,15Z,18Z)-TPA + 0.0001 (6Z,9Z,12Z,15Z,18Z,21Z)-THA + 0.0001 (7Z)-octadecenoic acid + 0.0001 (7Z)-tetradecenoic acid + 0.0001 (9E)-tetradecenoic acid + 0.0001 (9Z,12Z,15Z,18Z)-TTA + 0.0001 (9Z,12Z,15Z,18Z,21Z)-TPA + 0.0001 10,13,16,19-docosatetraenoic acid + 0.0001 10,13,16-docosatriynoic acid + 0.0001 12,15,18,21-tetracosatetraenoic acid + 0.0001 13,16,19-docosatrienoic acid + 0.0001 7-palmitoleic acid + 0.0001 8,11-eicosadienoic acid + 0.0001 9-eicosenoic acid + 0.0001 9-heptadecylenic acid + 0.0022 adrenic acid + 0.0264 arachidonate + 0.0001 behenic acid + 0.0001 cerotic acid + 0.0001 cis-cetoleic acid + 0.0001 cis-erucic acid + 0.0001 cis-gondoic acid + 0.0194 cis-vaccenic acid + 0.0221 DHA + 0.0141 dihomo-gamma-linolenate + 0.0038 DPA + 0.0001 eicosanoate + 0.0001 elaidate + 0.0035 EPA + 0.0081 gamma-linolenate + 0.0001 heneicosanoic acid + 0.0001 lauric acid + 0.0001 lignocerate + 0.278 linoleate + 0.0023 linolenate + 0.0001 margaric acid + 0.0001 mead acid + 0.003 myristic acid + 0.0001 nervonic acid + 0.0001 nonadecylic acid + 0.4519 oleate + 0.0001 omega-3-arachidonic acid + 0.0849 palmitate + 0.014 palmitolate + 0.0001 pentadecylic acid + 0.0001 physeteric acid + 0.0584 stearate + 0.0026 stearidonic acid + 0.0001 tricosanoic acid + 0.0001 tridecylic acid + 0.0001 ximenic acid | cytosol | - | - | 16137923
MAR00689 | fatty acid-LD-PE pool (liver tissue) -> 0.0005 (10Z)-heptadecenoic acid + 0.0005 (11Z,14Z)-eicosadienoic acid + 0.0005 (11Z,14Z,17Z)-eicosatrienoic acid + 0.0005 (13Z)-eicosenoic acid + 0.0005 (13Z)-octadecenoic acid + 0.0005 (13Z,16Z)-docosadienoic acid + 0.0052 (4Z,7Z,10Z,13Z,16Z)-DPA + 0.0005 (6Z,9Z)-octadecadienoic acid + 0.0005 (6Z,9Z,12Z,15Z,18Z)-TPA + 0.0005 (6Z,9Z,12Z,15Z,18Z,21Z)-THA + 0.0005 (7Z)-octadecenoic acid + 0.0005 (7Z)-tetradecenoic acid + 0.0005 (9E)-tetradecenoic acid + 0.0005 (9Z,12Z,15Z,18Z)-TTA + 0.0005 (9Z,12Z,15Z,18Z,21Z)-TPA + 0.0005 10,13,16,19-docosatetraenoic acid + 0.0005 10,13,16-docosatriynoic acid + 0.0005 12,15,18,21-tetracosatetraenoic acid + 0.0005 13,16,19-docosatrienoic acid + 0.0005 7-palmitoleic acid + 0.0005 8,11-eicosadienoic acid + 0.0005 9-eicosenoic acid + 0.0005 9-heptadecylenic acid + 0.0007 adrenic acid + 0.2125 arachidonate + 0.0005 behenic acid + 0.0005 cerotic acid + 0.0005 cis-cetoleic acid + 0.0005 cis-erucic acid + 0.0005 cis-gondoic acid + 0.0285 cis-vaccenic acid + 0.0459 DHA + 0.0411 dihomo-gamma-linolenate + 0.0067 DPA + 0.0005 eicosanoate + 0.0005 elaidate + 0.0221 EPA + 0.0011 gamma-linolenate + 0.0005 heneicosanoic acid + 0.0005 lauric acid + 0.0005 lignocerate + 0.1312 linoleate + 0.0166 linolenate + 0.0005 margaric acid + 0.0005 mead acid + 0.0319 myristic acid + 0.0005 nervonic acid + 0.0005 nonadecylic acid + 0.0619 oleate + 0.0163 omega-3-arachidonic acid + 0.1243 palmitate + 0.0327 palmitolate + 0.0005 pentadecylic acid + 0.0005 physeteric acid + 0.1983 stearate + 0.0025 stearidonic acid + 0.0005 tricosanoic acid + 0.0005 tridecylic acid + 0.0005 ximenic acid | cytosol | - | - | 16137923
MAR00690 | fatty acid-LD-PS pool (liver tissue) -> 0.0005 (10Z)-heptadecenoic acid + 0.0005 (11Z,14Z)-eicosadienoic acid + 0.0005 (11Z,14Z,17Z)-eicosatrienoic acid + 0.0005 (13Z)-eicosenoic acid + 0.0005 (13Z)-octadecenoic acid + 0.0005 (13Z,16Z)-docosadienoic acid + 0.0055 (4Z,7Z,10Z,13Z,16Z)-DPA + 0.0005 (6Z,9Z)-octadecadienoic acid + 0.0005 (6Z,9Z,12Z,15Z,18Z)-TPA + 0.0005 (6Z,9Z,12Z,15Z,18Z,21Z)-THA + 0.0005 (7Z)-octadecenoic acid + 0.0005 (7Z)-tetradecenoic acid + 0.0005 (9E)-tetradecenoic acid + 0.0005 (9Z,12Z,15Z,18Z)-TTA + 0.0005 (9Z,12Z,15Z,18Z,21Z)-TPA + 0.0005 10,13,16,19-docosatetraenoic acid + 0.0005 10,13,16-docosatriynoic acid + 0.0005 12,15,18,21-tetracosatetraenoic acid + 0.0005 13,16,19-docosatrienoic acid + 0.0005 7-palmitoleic acid + 0.0005 8,11-eicosadienoic acid + 0.0005 9-eicosenoic acid + 0.0005 9-heptadecylenic acid + 0.0043 adrenic acid + 0.2005 arachidonate + 0.0005 behenic acid + 0.0005 cerotic acid + 0.0005 cis-cetoleic acid + 0.0005 cis-erucic acid + 0.0005 cis-gondoic acid + 0.0131 cis-vaccenic acid + 0.0931 DHA + 0.0089 dihomo-gamma-linolenate + 0.0329 DPA + 0.0005 eicosanoate + 0.0005 elaidate + 0.0286 EPA + 0.0011 gamma-linolenate + 0.0005 heneicosanoic acid + 0.0005 lauric acid + 0.0005 lignocerate + 0.0177 linoleate + 0.0035 linolenate + 0.0005 margaric acid + 0.0005 mead acid + 0.0055 myristic acid + 0.0005 nervonic acid + 0.0005 nonadecylic acid + 0.0323 oleate + 0.0174 omega-3-arachidonic acid + 0.0337 palmitate + 0.0058 palmitolate + 0.0005 pentadecylic acid + 0.0005 physeteric acid + 0.4731 stearate + 0.0025 stearidonic acid + 0.0005 tricosanoic acid + 0.0005 tridecylic acid + 0.0005 ximenic acid | cytosol | - | - | 16137923
MAR00691 | fatty acid-LD-PI pool (liver tissue) -> 0.0005 (10Z)-heptadecenoic acid + 0.0005 (11Z,14Z)-eicosadienoic acid + 0.0005 (11Z,14Z,17Z)-eicosatrienoic acid + 0.0005 (13Z)-eicosenoic acid + 0.0005 (13Z)-octadecenoic acid + 0.0005 (13Z,16Z)-docosadienoic acid + 0.0124 (4Z,7Z,10Z,13Z,16Z)-DPA + 0.0005 (6Z,9Z)-octadecadienoic acid + 0.0005 (6Z,9Z,12Z,15Z,18Z)-TPA + 0.0005 (6Z,9Z,12Z,15Z,18Z,21Z)-THA + 0.0005 (7Z)-octadecenoic acid + 0.0005 (7Z)-tetradecenoic acid + 0.0005 (9E)-tetradecenoic acid + 0.0005 (9Z,12Z,15Z,18Z)-TTA + 0.0005 (9Z,12Z,15Z,18Z,21Z)-TPA + 0.0005 10,13,16,19-docosatetraenoic acid + 0.0005 10,13,16-docosatriynoic acid + 0.0005 12,15,18,21-tetracosatetraenoic acid + 0.0005 13,16,19-docosatrienoic acid + 0.0005 7-palmitoleic acid + 0.0005 8,11-eicosadienoic acid + 0.0005 9-eicosenoic acid + 0.0005 9-heptadecylenic acid + 0.0031 adrenic acid + 0.2118 arachidonate + 0.0005 behenic acid + 0.0005 cerotic acid + 0.0005 cis-cetoleic acid + 0.0005 cis-erucic acid + 0.0005 cis-gondoic acid + 0.0266 cis-vaccenic acid + 0.0269 DHA + 0.0228 dihomo-gamma-linolenate + 0.0101 DPA + 0.0005 eicosanoate + 0.0005 elaidate + 0.0043 EPA + 0.0012 gamma-linolenate + 0.0005 heneicosanoic acid + 0.0005 lauric acid + 0.0005 lignocerate + 0.0678 linoleate + 0.0019 linolenate + 0.0005 margaric acid + 0.0005 mead acid + 0.0056 myristic acid + 0.0005 nervonic acid + 0.0005 nonadecylic acid + 0.136 oleate + 0.0179 omega-3-arachidonic acid + 0.0678 palmitate + 0.0053 palmitolate + 0.0005 pentadecylic acid + 0.0005 physeteric acid + 0.3553 stearate + 0.0027 stearidonic acid + 0.0005 tricosanoic acid + 0.0005 tridecylic acid + 0.0005 ximenic acid | cytosol | - | - | 16137923
MAR01185 | 4(R)-hydroxy-dodec-(6Z)-enoate + CoA -> (2E)-dodecenoyl-CoA + H+ + O2 | mitochondria | - | - | -
MAR01227 | 4(S)-hydroxy-dodec-(6Z)-enoate + CoA -> (2E)-dodecenoyl-CoA + H+ + O2 | mitochondria | - | - | -
MAR05233 | HDL remnant -> 2 apoA1 + 30 H+ + 90 PC-LD pool + 25 PE-LD pool + 30 PS-LD pool + 75 SM pool | lysosome | - | - | -
MAR05234 | 2 apoA1 + 20 cholesterol + 160 cholesterol-ester pool + 30 H+ + 90 PC-LD pool + 25 PE-LD pool + 30 PS-LD pool + 75 SM pool -> HDL | endoplasmic reticulum | - | - | -
MAR05238 | LDL remnant -> 25 2-lysolecithin pool + apoB100 + 110 CDP-diacylglycerol-LD-PI pool + 220 H+ + 425 PC-LD pool + 30 PE-LD pool + 160 SM pool | lysosome | - | - | -
MAR05239 | 25 2-lysolecithin pool + apoB100 + 110 CDP-diacylglycerol-LD-PI pool + 680 cholesterol + 1515 cholesterol-ester pool + 220 H+ + 425 PC-LD pool + 30 PE-LD pool + 160 SM pool -> LDL | endoplasmic reticulum | - | - | -
MAR05243 | VLDL remnant -> 165 2-lysolecithin pool + apoB100 + 7 apoE + 500 cholesterol + 1645 cholesterol-ester pool + H+ + 2165 PC-LD pool + 185 PE-LD pool + PI pool + 755 SM pool | lysosome | - | - | -
MAR10037: cholesterol-ester pool formation and breakdown | cholesterol-ester pool <-> 0.0004 cholesterol-ester-10,13,16,19-docosa + 0.0004 cholesterol-ester-10,13,16-docosa + 0.0004 cholesterol-ester-10-hepta + 0.0004 cholesterol-ester-11,14,17-eico + 0.0004 cholesterol-ester-11,14-eicosa + 0.0004 cholesterol-ester-11-docose + 0.0004 cholesterol-ester-11-eico + 0.0004 cholesterol-ester-12,15,18,21-tetracosa + 0.0004 cholesterol-ester-13,16,19-doco + 0.0004 cholesterol-ester-13,16-docosa + 0.0004 cholesterol-ester-13-docose + 0.0004 cholesterol-ester-13-eicose + 0.0004 cholesterol-ester-13-octade + 0.0004 cholesterol-ester-15-tetra + 0.0278 cholesterol-ester-4,7,10,13,16,19-doco + 0.0038 cholesterol-ester-4,7,10,13,16-docosa + 0.0116 cholesterol-ester-5,8,11,14,17-eico + 0.0004 cholesterol-ester-5,8,11-eico + 0.0004 cholesterol-ester-5-tetra + 0.0004 cholesterol-ester-6,9,12,15,18,21-tetra + 0.0004 cholesterol-ester-6,9,12,15,18-tetraco + 0.0025 cholesterol-ester-6,9,12,15-octa + 0.0004 cholesterol-ester-6,9-octa + 0.0059 cholesterol-ester-7,10,13,16,19-docosa + 0.0014 cholesterol-ester-7,10,13,16-docosa + 0.0004 cholesterol-ester-7-hexa + 0.0004 cholesterol-ester-7-octade + 0.0004 cholesterol-ester-7-tetrade + 0.0115 cholesterol-ester-8,11,14,17-eico + 0.0004 cholesterol-ester-8,11-eico + 0.0004 cholesterol-ester-9,12,15,18,21-tetra + 0.0004 cholesterol-ester-9,12,15,18-tetraco + 0.0004 cholesterol-ester-9-eicose + 0.0004 cholesterol-ester-9-heptade + 0.0004 cholesterol-ester-9-octa + 0.0004 cholesterol-ester-9-tetrade + 0.1083 cholesterol-ester-arach + 0.025 cholesterol-ester-cis-vac + 0.0215 cholesterol-ester-dihomo-gamma + 0.0004 cholesterol-ester-docosa + 0.0004 cholesterol-ester-eico + 0.0029 cholesterol-ester-gamma-lin + 0.0004 cholesterol-ester-heneico + 0.0004 cholesterol-ester-hepta + 0.0004 cholesterol-ester-hexacosa + 0.0004 cholesterol-ester-hexecose + 0.0004 cholesterol-ester-laur + 0.1915 cholesterol-ester-lin + 0.0084 cholesterol-ester-linolen + 0.0133 cholesterol-ester-myrist + 0.0004 cholesterol-ester-nanode + 0.1545 cholesterol-ester-ol + 0.222 cholesterol-ester-palm + 0.0219 cholesterol-ester-palmn + 0.0004 cholesterol-ester-penta + 0.1498 cholesterol-ester-stea + 0.0004 cholesterol-ester-tetraco + 0.0004 cholesterol-ester-trico + 0.0004 cholesterol-ester-tridec | lysosome | - | - | -
MAR05244 | 165 2-lysolecithin pool + apoB100 + 7 apoE + 500 cholesterol + 1645 cholesterol-ester pool + H+ + 2165 PC-LD pool + 185 PE-LD pool + PI pool + 755 SM pool + 10385 TAG-VLDL pool -> VLDL | endoplasmic reticulum | - | - | -
MAR05247 | chylomicron remnant -> 2-lysolecithin pool + apoB48 + apoE + 2 cholesterol + 3 cholesterol-ester pool + 2 H+ + PC-LD pool + PE-LD pool + PI pool + PS-LD pool + SM pool + 90 TAG-chylomicron pool | lysosome | - | - | -
MAR05257 | fatty acid-LD-PC pool (liver tissue) -> 0.0005 (10Z)-heptadecenoic acid + 0.0005 (11Z,14Z)-eicosadienoic acid + 0.0005 (11Z,14Z,17Z)-eicosatrienoic acid + 0.0005 (13Z)-eicosenoic acid + 0.0005 (13Z)-octadecenoic acid + 0.0005 (13Z,16Z)-docosadienoic acid + 0.0039 (4Z,7Z,10Z,13Z,16Z)-DPA + 0.0005 (6Z,9Z)-octadecadienoic acid + 0.0005 (6Z,9Z,12Z,15Z,18Z)-TPA + 0.0005 (6Z,9Z,12Z,15Z,18Z,21Z)-THA + 0.0005 (7Z)-octadecenoic acid + 0.0005 (7Z)-tetradecenoic acid + 0.0005 (9E)-tetradecenoic acid + 0.0005 (9Z,12Z,15Z,18Z)-TTA + 0.0005 (9Z,12Z,15Z,18Z,21Z)-TPA + 0.0005 10,13,16,19-docosatetraenoic acid + 0.0005 10,13,16-docosatriynoic acid + 0.0005 12,15,18,21-tetracosatetraenoic acid + 0.0005 13,16,19-docosatrienoic acid + 0.0005 7-palmitoleic acid + 0.0005 8,11-eicosadienoic acid + 0.0005 9-eicosenoic acid + 0.0005 9-heptadecylenic acid + 0.0011 adrenic acid + 0.0709 arachidonate + 0.0005 behenic acid + 0.0005 cerotic acid + 0.0005 cis-cetoleic acid + 0.0005 cis-erucic acid + 0.0005 cis-gondoic acid + 0.0271 cis-vaccenic acid + 0.0252 DHA + 0.0228 dihomo-gamma-linolenate + 0.0056 DPA + 0.0005 eicosanoate + 0.0005 elaidate + 0.0109 EPA + 0.0036 gamma-linolenate + 0.0005 heneicosanoic acid + 0.0005 lauric acid + 0.0005 lignocerate + 0.2479 linoleate + 0.0047 linolenate + 0.0005 margaric acid + 0.0005 mead acid + 0.0054 myristic acid + 0.0005 nervonic acid + 0.0005 nonadecylic acid + 0.1143 oleate + 0.0178 omega-3-arachidonic acid + 0.2781 palmitate + 0.0105 palmitolate + 0.0005 pentadecylic acid + 0.0005 physeteric acid + 0.1271 stearate + 0.0026 stearidonic acid + 0.0005 tricosanoic acid + 0.0005 tridecylic acid + 0.0005 ximenic acid | endoplasmic reticulum | - | - | 16137923
MAR10034: Fatty acid pool formation and breakdown | fatty acid pool <-> 0.0004 (10Z)-heptadecenoic acid + 0.0004 (11Z,14Z)-eicosadienoic acid + 0.0004 (11Z,14Z,17Z)-eicosatrienoic acid + 0.0004 (13Z)-eicosenoic acid + 0.0004 (13Z)-octadecenoic acid + 0.0004 (13Z,16Z)-docosadienoic acid + 0.0038 (4Z,7Z,10Z,13Z,16Z)-DPA + 0.0004 (6Z,9Z)-octadecadienoic acid + 0.0004 (6Z,9Z,12Z,15Z,18Z)-TPA + 0.0004 (6Z,9Z,12Z,15Z,18Z,21Z)-THA + 0.0004 (7Z)-octadecenoic acid + 0.0004 (7Z)-tetradecenoic acid + 0.0004 (9E)-tetradecenoic acid + 0.0004 (9Z,12Z,15Z,18Z)-TTA + 0.0004 (9Z,12Z,15Z,18Z,21Z)-TPA + 0.0004 10,13,16,19-docosatetraenoic acid + 0.0004 10,13,16-docosatriynoic acid + 0.0004 12,15,18,21-tetracosatetraenoic acid + 0.0004 13,16,19-docosatrienoic acid + 0.0004 7-palmitoleic acid + 0.0004 8,11-eicosadienoic acid + 0.0004 9-eicosenoic acid + 0.0004 9-heptadecylenic acid + 0.0014 adrenic acid + 0.1083 arachidonate + 0.0004 behenic acid + 0.0004 cerotic acid + 0.0004 cis-cetoleic acid + 0.0004 cis-erucic acid + 0.0004 cis-gondoic acid + 0.025 cis-vaccenic acid + 0.0278 DHA + 0.0215 dihomo-gamma-linolenate + 0.0059 DPA + 0.0004 eicosanoate + 0.0004 elaidate + 0.0116 EPA + 0.0029 gamma-linolenate + 0.0004 heneicosanoic acid + 0.0004 lauric acid + 0.0004 lignocerate + 0.1915 linoleate + 0.0084 linolenate + 0.0004 margaric acid + 0.0004 mead acid + 0.0133 myristic acid + 0.0004 nervonic acid + 0.0004 nonadecylic acid + 0.1545 oleate + 0.0115 omega-3-arachidonic acid + 0.222 palmitate + 0.0219 palmitolate + 0.0004 pentadecylic acid + 0.0004 physeteric acid + 0.1498 stearate + 0.0025 stearidonic acid + 0.0004 tricosanoic acid + 0.0004 tridecylic acid + 0.0004 ximenic acid | endoplasmic reticulum | - | - | -
MAR09022 | TAG-extraction -> 0.5 TAG-chylomicron pool + 0.5 TAG-VLDL pool | extracellular | - | - | -
MAR00031 | 0.19 1,2-diacylglycerol-LD-TAG pool + 0.0014 1-acyl-PE pool + 0.0024 1-radyl-2-acyl-sn-glycero-3-phosphocholine + 0.0006 2-lysolecithin pool + 0.005 cholesterol + 0.34 cholesterol-ester pool + 0.0008 O-1-alk-1-enyl-2-acyl-sn-glycero-3-phosphoethanolamine + 0.0092 PC-LD pool + 0.0034 PE-LD pool + 0.0016 PI pool + 0.0002 PS-LD pool + 0.0004 SM pool + 0.44 TAG-LD pool + 0.005 fatty acid pool -> lipid droplet | cytosol | - | PLIN3 or FITM1 or PLIN2 or PLIN1 or PLIN4 or BSCL2 or FITM2 | -
MAR10035: 1-acylglycerol-3-phosphate pool formation and breakdown | 1-acylglycerol-3P pool <-> 0.0004 1-acylglycerol-3P-10,13,16,19-doco + 0.0004 1-acylglycerol-3P-10,13,16-docosa + 0.0004 1-acylglycerol-3P-10-heptade + 0.0004 1-acylglycerol-3P-11,14,17-eico + 0.0004 1-acylglycerol-3P-11,14-eicosa + 0.0004 1-acylglycerol-3P-11-docose + 0.0004 1-acylglycerol-3P-11-eico + 0.0004 1-acylglycerol-3P-12,15,18,21-tetra + 0.0004 1-acylglycerol-3P-13,16,19-doco + 0.0004 1-acylglycerol-3P-13,16-docosa + 0.0004 1-acylglycerol-3P-13-docose + 0.0004 1-acylglycerol-3P-13-eicose + 0.0004 1-acylglycerol-3P-13-octade + 0.0004 1-acylglycerol-3P-15-tetra + 0.0278 1-acylglycerol-3P-4,7,10,13,16,19-doco + 0.0038 1-acylglycerol-3P-4,7,10,13,16-docosa + 0.0116 1-acylglycerol-3P-5,8,11,14,17-eico + 0.0004 1-acylglycerol-3P-5,8,11-eico + 0.0004 1-acylglycerol-3P-5-tetrade + 0.0004 1-acylglycerol-3P-6,9,12,15,18,21-tetra + 0.0004 1-acylglycerol-3P-6,9,12,15,18-tetraco + 0.0025 1-acylglycerol-3P-6,9,12,15-octa + 0.0004 1-acylglycerol-3P-6,9-octa + 0.0059 1-acylglycerol-3P-7,10,13,16,19-docosa + 0.0014 1-acylglycerol-3P-7,10,13,16-docosa + 0.0004 1-acylglycerol-3P-7-hexade + 0.0004 1-acylglycerol-3P-7-octade + 0.0004 1-acylglycerol-3P-7-tetrade + 0.0115 1-acylglycerol-3P-8,11,14,17-eico + 0.0004 1-acylglycerol-3P-8,11-eico + 0.0004 1-acylglycerol-3P-9,12,15,18,21-tetra + 0.0004 1-acylglycerol-3P-9,12,15,18-tetraco + 0.0004 1-acylglycerol-3P-9-eicose + 0.0004 1-acylglycerol-3P-9-heptade + 0.0004 1-acylglycerol-3P-9-octade + 0.0004 1-acylglycerol-3P-9-tetrade + 0.1083 1-acylglycerol-3P-arach + 0.025 1-acylglycerol-3P-cis-vac + 0.0215 1-acylglycerol-3P-dihomo-gamma + 0.0004 1-acylglycerol-3P-docosa + 0.0004 1-acylglycerol-3P-eico + 0.0029 1-acylglycerol-3P-gamma-lin + 0.0004 1-acylglycerol-3P-heneico + 0.0004 1-acylglycerol-3P-heptade + 0.0004 1-acylglycerol-3P-hexacosa + 0.0004 1-acylglycerol-3P-hexecose + 0.0004 1-acylglycerol-3P-laur + 0.1915 1-acylglycerol-3P-lin + 0.0084 1-acylglycerol-3P-linolen + 0.0133 1-acylglycerol-3P-myrist + 0.0004 1-acylglycerol-3P-nanode + 0.1545 1-acylglycerol-3P-ol + 0.222 1-acylglycerol-3P-palm + 0.0219 1-acylglycerol-3P-palmn + 0.0004 1-acylglycerol-3P-pentade + 0.1498 1-acylglycerol-3P-stea + 0.0004 1-acylglycerol-3P-tetraco + 0.0004 1-acylglycerol-3P-trico + 0.0004 1-acylglycerol-3P-tridec | cytosol | - | - | -
MAR00555 | 0.0001 1-acylglycerol-3P-10,13,16,19-doco + 0.0001 1-acylglycerol-3P-10,13,16-docosa + 0.0001 1-acylglycerol-3P-10-heptade + 0.0001 1-acylglycerol-3P-11,14,17-eico + 0.0001 1-acylglycerol-3P-11,14-eicosa + 0.0001 1-acylglycerol-3P-11-docose + 0.0001 1-acylglycerol-3P-11-eico + 0.0001 1-acylglycerol-3P-12,15,18,21-tetra + 0.0001 1-acylglycerol-3P-13,16,19-doco + 0.0001 1-acylglycerol-3P-13,16-docosa + 0.0001 1-acylglycerol-3P-13-docose + 0.0001 1-acylglycerol-3P-13-eicose + 0.0001 1-acylglycerol-3P-13-octade + 0.0001 1-acylglycerol-3P-15-tetra + 0.0005 1-acylglycerol-3P-4,7,10,13,16,19-doco + 0.0001 1-acylglycerol-3P-4,7,10,13,16-docosa + 0.0013 1-acylglycerol-3P-5,8,11,14,17-eico + 0.0001 1-acylglycerol-3P-5,8,11-eico + 0.0001 1-acylglycerol-3P-5-tetrade + 0.0001 1-acylglycerol-3P-6,9,12,15,18,21-tetra + 0.0001 1-acylglycerol-3P-6,9,12,15,18-tetraco + 0.0028 1-acylglycerol-3P-6,9,12,15-octa + 0.0001 1-acylglycerol-3P-6,9-octa + 0.0017 1-acylglycerol-3P-7,10,13,16,19-docosa + 0.0001 1-acylglycerol-3P-7,10,13,16-docosa + 0.0286 1-acylglycerol-3P-7-hexade + 0.0001 1-acylglycerol-3P-7-octade + 0.0001 1-acylglycerol-3P-7-tetrade + 0.0001 1-acylglycerol-3P-8,11,14,17-eico + 0.0001 1-acylglycerol-3P-8,11-eico + 0.0001 1-acylglycerol-3P-9,12,15,18,21-tetra + 0.0001 1-acylglycerol-3P-9,12,15,18-tetraco + 0.0001 1-acylglycerol-3P-9-eicose + 0.0001 1-acylglycerol-3P-9-heptade + 0.0001 1-acylglycerol-3P-9-octade + 0.0001 1-acylglycerol-3P-9-tetrade + 0.0024 1-acylglycerol-3P-arach + 0.0208 1-acylglycerol-3P-cis-vac + 0.0013 1-acylglycerol-3P-dihomo-gamma + 0.0001 1-acylglycerol-3P-docosa + 0.0001 1-acylglycerol-3P-eico + 0.0048 1-acylglycerol-3P-gamma-lin + 0.0001 1-acylglycerol-3P-heneico + 0.0001 1-acylglycerol-3P-heptade + 0.0001 1-acylglycerol-3P-hexacosa + 0.0001 1-acylglycerol-3P-hexecose + 0.0001 1-acylglycerol-3P-laur + 0.0741 1-acylglycerol-3P-lin + 0.0037 1-acylglycerol-3P-linolen + 0.0096 1-acylglycerol-3P-myrist + 0.0001 1-acylglycerol-3P-nanode + 0.122 1-acylglycerol-3P-ol + 0.64 1-acylglycerol-3P-palm + 0.0001 1-acylglycerol-3P-palmn + 0.0001 1-acylglycerol-3P-pentade + 0.082 1-acylglycerol-3P-stea + 0.0001 1-acylglycerol-3P-tetraco + 0.0001 1-acylglycerol-3P-trico + 0.0001 1-acylglycerol-3P-tridec -> 1-acylglycerol-3P-LD-TG1 pool (liver tissue) | cytosol | - | - | 16137923
MAR00556 | 0.0005 1-acylglycerol-3P-10,13,16,19-doco + 0.0005 1-acylglycerol-3P-10,13,16-docosa + 0.0005 1-acylglycerol-3P-10-heptade + 0.0005 1-acylglycerol-3P-11,14,17-eico + 0.0005 1-acylglycerol-3P-11,14-eicosa + 0.0005 1-acylglycerol-3P-11-docose + 0.0005 1-acylglycerol-3P-11-eico + 0.0005 1-acylglycerol-3P-12,15,18,21-tetra + 0.0005 1-acylglycerol-3P-13,16,19-doco + 0.0005 1-acylglycerol-3P-13,16-docosa + 0.0005 1-acylglycerol-3P-13-docose + 0.0005 1-acylglycerol-3P-13-eicose + 0.0005 1-acylglycerol-3P-13-octade + 0.0005 1-acylglycerol-3P-15-tetra + 0.0252 1-acylglycerol-3P-4,7,10,13,16,19-doco + 0.0039 1-acylglycerol-3P-4,7,10,13,16-docosa + 0.0109 1-acylglycerol-3P-5,8,11,14,17-eico + 0.0005 1-acylglycerol-3P-5,8,11-eico + 0.0005 1-acylglycerol-3P-5-tetrade + 0.0005 1-acylglycerol-3P-6,9,12,15,18,21-tetra + 0.0005 1-acylglycerol-3P-6,9,12,15,18-tetraco + 0.0026 1-acylglycerol-3P-6,9,12,15-octa + 0.0005 1-acylglycerol-3P-6,9-octa + 0.0056 1-acylglycerol-3P-7,10,13,16,19-docosa + 0.0011 1-acylglycerol-3P-7,10,13,16-docosa + 0.0105 1-acylglycerol-3P-7-hexade + 0.0005 1-acylglycerol-3P-7-octade + 0.0005 1-acylglycerol-3P-7-tetrade + 0.0178 1-acylglycerol-3P-8,11,14,17-eico + 0.0005 1-acylglycerol-3P-8,11-eico + 0.0005 1-acylglycerol-3P-9,12,15,18,21-tetra + 0.0005 1-acylglycerol-3P-9,12,15,18-tetraco + 0.0005 1-acylglycerol-3P-9-eicose + 0.0005 1-acylglycerol-3P-9-heptade + 0.0005 1-acylglycerol-3P-9-octade + 0.0005 1-acylglycerol-3P-9-tetrade + 0.0709 1-acylglycerol-3P-arach + 0.0271 1-acylglycerol-3P-cis-vac + 0.0228 1-acylglycerol-3P-dihomo-gamma + 0.0005 1-acylglycerol-3P-docosa + 0.0005 1-acylglycerol-3P-eico + 0.0036 1-acylglycerol-3P-gamma-lin + 0.0005 1-acylglycerol-3P-heneico + 0.0005 1-acylglycerol-3P-heptade + 0.0005 1-acylglycerol-3P-hexacosa + 0.0005 1-acylglycerol-3P-hexecose + 0.0005 1-acylglycerol-3P-laur + 0.2479 1-acylglycerol-3P-lin + 0.0047 1-acylglycerol-3P-linolen + 0.0054 1-acylglycerol-3P-myrist + 0.0005 1-acylglycerol-3P-nanode + 0.1143 1-acylglycerol-3P-ol + 0.2781 1-acylglycerol-3P-palm + 0.0005 1-acylglycerol-3P-palmn + 0.0005 1-acylglycerol-3P-pentade + 0.1271 1-acylglycerol-3P-stea + 0.0005 1-acylglycerol-3P-tetraco + 0.0005 1-acylglycerol-3P-trico + 0.0005 1-acylglycerol-3P-tridec -> 1-acylglycerol-3P-LD-PC pool (liver tissue) | cytosol | - | - | 16137924
MAR00557 | 0.0005 1-acylglycerol-3P-10,13,16,19-doco + 0.0005 1-acylglycerol-3P-10,13,16-docosa + 0.0005 1-acylglycerol-3P-10-heptade + 0.0005 1-acylglycerol-3P-11,14,17-eico + 0.0005 1-acylglycerol-3P-11,14-eicosa + 0.0005 1-acylglycerol-3P-11-docose + 0.0005 1-acylglycerol-3P-11-eico + 0.0005 1-acylglycerol-3P-12,15,18,21-tetra + 0.0005 1-acylglycerol-3P-13,16,19-doco + 0.0005 1-acylglycerol-3P-13,16-docosa + 0.0005 1-acylglycerol-3P-13-docose + 0.0005 1-acylglycerol-3P-13-eicose + 0.0005 1-acylglycerol-3P-13-octade + 0.0005 1-acylglycerol-3P-15-tetra + 0.0459 1-acylglycerol-3P-4,7,10,13,16,19-doco + 0.0052 1-acylglycerol-3P-4,7,10,13,16-docosa + 0.0221 1-acylglycerol-3P-5,8,11,14,17-eico + 0.0005 1-acylglycerol-3P-5,8,11-eico + 0.0005 1-acylglycerol-3P-5-tetrade + 0.0005 1-acylglycerol-3P-6,9,12,15,18,21-tetra + 0.0005 1-acylglycerol-3P-6,9,12,15,18-tetraco + 0.0025 1-acylglycerol-3P-6,9,12,15-octa + 0.0005 1-acylglycerol-3P-6,9-octa + 0.0067 1-acylglycerol-3P-7,10,13,16,19-docosa + 0.0007 1-acylglycerol-3P-7,10,13,16-docosa + 0.0327 1-acylglycerol-3P-7-hexade + 0.0005 1-acylglycerol-3P-7-octade + 0.0005 1-acylglycerol-3P-7-tetrade + 0.0163 1-acylglycerol-3P-8,11,14,17-eico + 0.0005 1-acylglycerol-3P-8,11-eico + 0.0005 1-acylglycerol-3P-9,12,15,18,21-tetra + 0.0005 1-acylglycerol-3P-9,12,15,18-tetraco + 0.0005 1-acylglycerol-3P-9-eicose + 0.0005 1-acylglycerol-3P-9-heptade + 0.0005 1-acylglycerol-3P-9-octade + 0.0005 1-acylglycerol-3P-9-tetrade + 0.2125 1-acylglycerol-3P-arach + 0.0285 1-acylglycerol-3P-cis-vac + 0.0411 1-acylglycerol-3P-dihomo-gamma + 0.0005 1-acylglycerol-3P-docosa + 0.0005 1-acylglycerol-3P-eico + 0.0011 1-acylglycerol-3P-gamma-lin + 0.0005 1-acylglycerol-3P-heneico + 0.0005 1-acylglycerol-3P-heptade + 0.0005 1-acylglycerol-3P-hexacosa + 0.0005 1-acylglycerol-3P-hexecose + 0.0005 1-acylglycerol-3P-laur + 0.1312 1-acylglycerol-3P-lin + 0.0166 1-acylglycerol-3P-linolen + 0.0319 1-acylglycerol-3P-myrist + 0.0005 1-acylglycerol-3P-nanode + 0.0619 1-acylglycerol-3P-ol + 0.1243 1-acylglycerol-3P-palm + 0.0005 1-acylglycerol-3P-palmn + 0.0005 1-acylglycerol-3P-pentade + 0.1983 1-acylglycerol-3P-stea + 0.0005 1-acylglycerol-3P-tetraco + 0.0005 1-acylglycerol-3P-trico + 0.0005 1-acylglycerol-3P-tridec -> 1-acylglycerol-3P-LD-PE pool (liver tissue) | cytosol | - | - | 16137925